A KEGG organism pathway
Organism: Geobacter sulfurreducens KN400 (Prokaryotes > Bacteria > Thermodesulfobacteriota > Geobacter)
Projected from a reference pathway through KEGG orthologs, so not all of it need apply to this organism.

[Reactions]
  L-Glutamate => 4-Aminobutanoate. L-Glutamate <=> 4-Aminobutanoate + CO2 (R00261, EC 4.1.1.15). Catalysed by glutamate decarboxylase: KN400_1732.
  Succinate <=> Fumarate. Quinone + Succinate <=> Hydroquinone + Fumarate (R02164, EC 1.3.5.1). Catalysed by succinate dehydrogenase flavoprotein subunit: frdA (KN400_1153); succinate dehydrogenase iron-sulfur subunit: frdB (KN400_1154); succinate dehydrogenase cytochrome b subunit: frdC (KN400_1152).
  Pyruvate => (S)-2-Acetolactate. (S)-2-Acetolactate + CO2 <=> 2 Pyruvate (R00226, EC 2.2.1.6). Catalysed by acetolactate synthase I/II/III large subunit: ilvB (KN400_1937); acetolactate synthase I/III small subunit: ilvN (KN400_1936).
  Pyruvate => Acetyl-CoA. 2 Reduced ferredoxin + Acetyl-CoA + CO2 + 2 H+ <=> 2 Oxidized ferredoxin + Pyruvate + CoA (R01196, EC 1.2.7.1, 1.2.7.11). Catalysed by 2-oxoglutarate/2-oxoacid ferredoxin oxidoreductase subunit alpha: korA (KN400_1495), vorA (KN400_1887); 2-oxoglutarate/2-oxoacid ferredoxin oxidoreductase subunit beta: korB (KN400_1496), vorB (KN400_1886); pyruvate-ferredoxin/flavodoxin oxidoreductase: por (KN400_0073).
  Crotonoyl-CoA <=> (S)-3-Hydroxybutanoyl-CoA. (S)-3-Hydroxybutanoyl-CoA <=> Crotonoyl-CoA + H2O (R03026, EC 4.2.1.150). Catalysed by short-chain-enoyl-CoA hydratase: KN400_1343.

Name of this pathway: Butanoate metabolism - Geobacter sulfurreducens KN400
KEGG pathway gsk00650
Class: Metabolism > Carbohydrate metabolism
